Folate biosynthesis in Latilactobacillus sakei subsp. sakei DSM 20017 = JCM 1157
Subsystem of Lactobacillus sakei subsp. sakei DSM 20017 = JCM 1157 strain LT-13 (Tjmoutinho/Lactobacillus), a genome-scale metabolic model of Latilactobacillus sakei subsp. sakei DSM 20017 = JCM 1157. It holds 9 reactions and 7 genes.
The model file names no subsystems; reactions are grouped by the subsystem or pathway that their identifiers have in BiGG, VMH, KEGG or MetaCyc, so a group may be only a fragment of its pathway.

1. ATP:2-amino-4-hydroxy-6-hydroxymethyl-7,8-dihydropteridine 6'-pyrophosphotransferase (rxn02503_c), EC 2.7.6.3
   ATP + 6-hydroxymethyl dihydropterin ⇌ AMP + H+ + 2-Amino-4-hydroxy-6-hydroxymethyl-7-8-dihydropteridinediphosphate  (cytosol)
   Genes: 1423833_._5_._peg_._1315

2. 2-amino-4-hydroxy-6-hydroxymethyl-7,8-dihydropteridine-diphosphate:4-aminobenzoate 2-amino-4-hydroxydihydropteridine-6-methenyltransferase (rxn02201_c), EC 2.5.1.15
   ABEE + 2-Amino-4-hydroxy-6-hydroxymethyl-7-8-dihydropteridinediphosphate → PPi + H+ + Dihydropteroate  (cytosol)
   Genes: 1423833_._5_._peg_._1318

3. 2-amino-4-hydroxy-6-hydroxymethyl-7,8-dihydropteridine:4-aminobenzoate 2-amino-4-hydroxydihydropteridine-6-methenyltransferase (rxn02200_c), EC 2.5.1.15
   ABEE + 6-hydroxymethyl dihydropterin ⇌ H2O + Dihydropteroate  (cytosol)
   Genes: 1423833_._5_._peg_._1318

4. 7,8-dihydropteroate:L-glutamate ligase (ADP-forming) (rxn01603_c), EC 6.3.2.12, 6.3.2.17
   ATP + L-Glutamate + Dihydropteroate → ADP + Phosphate + H+ + Dihydrofolate  (cytosol)
   Genes: (1423833_._5_._peg_._1317 or 1423833_._5_._peg_._1569) and (1423833_._5_._peg_._1317 or 1423833_._5_._peg_._1569)

5. GTP 8,9-hydrolase (rxn00302_c), EC 3.5.4.16
   H2O + GTP → Formamidopyrimidine nucleoside triphosphate  (cytosol)
   Genes: 1423833_._5_._peg_._1316 or (1423833_._5_._peg_._462 or 1423833_._5_._peg_._763)

6. formamidopyrimidine nucleoside triphosphate amidohydrolase (rxn03419_c), EC 3.5.4.16
   H2O + Formamidopyrimidine nucleoside triphosphate ⇌ Formate + H+ + 2,5-Diaminopyrimidine nucleoside triphosphate  (cytosol)
   Genes: 1423833_._5_._peg_._1316 or (1423833_._5_._peg_._462 or 1423833_._5_._peg_._763)

7. 2,5-Diaminopyrimidine nucleoside triphosphate mutase (rxn03421_c), EC 3.5.4.16
   2,5-Diaminopyrimidine nucleoside triphosphate ⇌ 2,5-Diamino-6-(5'-triphosphoryl-3',4'-trihydroxy-2'-oxopentyl)- amino-4-oxopyrimidine  (cytosol)
   Genes: 1423833_._5_._peg_._1316 or (1423833_._5_._peg_._462 or 1423833_._5_._peg_._763)

8. 2-Amino-4-hydroxy-6-(erythro-1,2,3-trihydroxypropyl) dihydropteridine triphosphate hydrolase (rxn03174_c), EC 3.5.4.16
   2,5-Diamino-6-(5'-triphosphoryl-3',4'-trihydroxy-2'-oxopentyl)- amino-4-oxopyrimidine → H2O + 7,8-Dihydroneopterin 3'-triphosphate  (cytosol)
   Genes: 1423833_._5_._peg_._1316 or (1423833_._5_._peg_._462 or 1423833_._5_._peg_._763)

9. Tetrahydrofolate:L-glutamate gamma-ligase (ADP-forming) (rxn00689_c), EC 6.3.2.17
   ATP + L-Glutamate + Tetrahydrofolate → ADP + Phosphate + H+ + THF-L-glutamate  (cytosol)
   Genes: (1423833_._5_._peg_._1317 or 1423833_._5_._peg_._1569) and (1423833_._5_._peg_._1317 or 1423833_._5_._peg_._1569)

Genes: 1423833_._5_._peg_._1318, 1423833_._5_._peg_._1316, 1423833_._5_._peg_._462, 1423833_._5_._peg_._763, 1423833_._5_._peg_._1315, 1423833_._5_._peg_._1317, 1423833_._5_._peg_._1569